Valine, leucine and isoleucine biosynthesis in Roseburia sp. CAG:197
Subsystem of 1262943.0 (lanl/friendlyNets), a genome-scale metabolic model of Roseburia sp. CAG:197. It holds 10 reactions and 9 genes.
The model file names no subsystems; reactions are grouped by the subsystem or pathway that their identifiers have in BiGG, VMH, KEGG or MetaCyc, so a group may be only a fragment of its pathway.

1. acetyl-CoA:3-methyl-2-oxobutanoate C-acetyltransferase (thioester-hydrolysing, carboxymethyl-forming) (rxn00902_c0), EC 2.3.3.13, 4.1.3.12
   H2O + Acetyl-CoA + 3-Methyl-2-oxobutanoate => 2-Isopropylmalate + CoA + H+  (cytosol)
   Genes: CDA25670.1

2. 2-Isopropylmalate hydro-lyase (rxn02789_c0), EC 4.2.1.33
   2-Isopropylmalate <=> H2O + 2-Isopropylmaleate  (cytosol)
   Genes: CDA25123.1 or CDA25124.1 or (CDA25124.1 and CDA25123.1)

3. 3-Isopropylmalate hydro-lyase (rxn02811_c0), EC 4.2.1.33
   3-Isopropylmalate <=> 2-Isopropylmaleate + H2O  (cytosol)
   Genes: CDA25123.1 or CDA25124.1 or (CDA25124.1 and CDA25123.1)

4. 3-Isopropylmalate:NAD+ oxidoreductase (rxn03062_c0), EC 1.1.1.85
   NAD + 3-Isopropylmalate <=> 2-isopropyl-3-oxosuccinate + NADH + H+  (cytosol)
   Genes: CDA25451.1

5. 2-Oxo-4-methyl-3-carboxypentanoate decarboxylation (rxn01208_c0)
   H+ + 2-isopropyl-3-oxosuccinate => CO2 + 4MOP  (cytosol)

6. (2R,3S)-3-methylmalate:NAD+ oxidoreductase (rxn00735_c0), EC 1.1.1.85
   NADH + CO2 + 2-Oxobutyrate <=> D-erythro-3-Methylmalate + NAD  (cytosol)
   Genes: CDA25451.1

7. pyruvate:2-oxobutanoate acetaldehydetransferase (decarboxylating) (rxn08043_c0), EC 2.2.1.6
   Pyruvate + H+ + 2-Oxobutyrate => 2-Aceto-2-hydroxybutanoate + CO2  (cytosol)
   Genes: CDA25449.1 or CDA25548.1 or CDA26156.1 or CDA25547.1

8. (S)-2-Aceto-2-hydroxybutanoate:NADP+ oxidoreductase (isomerizing) (rxn03436_c0), EC 1.1.1.86, 5.4.99.3
   2-Aceto-2-hydroxybutanoate => (R)-3-Hydroxy-3-methyl-2-oxopentanoate  (cytosol)

9. (R)-2,3-Dihydroxy-3-methylpentanoate:NADP+ oxidoreductase (isomerizing) (rxn03435_c0), EC 1.1.1.86
   NADPH + H+ + (R)-3-Hydroxy-3-methyl-2-oxopentanoate => NADP + 2,3-Dihydroxy-3-methylvalerate  (cytosol)

10. (R)-2,3-Dihydroxy-3-methylpentanoate hydro-lyase (rxn03437_c0), EC 4.2.1.9
   2,3-Dihydroxy-3-methylvalerate => H2O + 3MOP  (cytosol)
   Genes: CDA25450.1